One subsystem of Path2Models BMID000000142769, a genome-scale metabolic model of Sulfolobus acidocaldarius Ron12/I: 9 reactions and 10 genes.
The model assigns no subsystems; reactions are grouped by the KEGG pathway of their KEGG reaction, so a group may be only a fragment of its pathway. Arrows are two-way because the pipeline did not curate directions.

1. 1-(5-phospho-D-ribosyl)-ATP:diphosphate phospho-alpha-D-ribosyl-transferase, EC 2.4.2.17
   ATP + 5-phosphoribosyl diphosphate <-> diphosphate(3-) + 1-(5-phospho-D-ribosyl)-ATP  (intracellular)
   Genes: hisG [SacRon12I_07650]

2. Phosphoribosyl-ATP pyrophosphohydrolase, EC 3.6.1.31
   H(+) + diphosphate(3-) + 1-(5-phosphoribosyl)-5'-AMP <-> 1-(5-phospho-D-ribosyl)-ATP + H2O  (intracellular)
   Genes: hisE [SacRon12I_07675]

3. 5-Amino-2-oxopentanoate:2-oxoglutarate aminotransferase, EC 2.6.1.9
   3-(imidazol-4-yl)-2-oxopropyl phosphate(2-) + L-glutamate <-> L-histidinol phosphate(1-) + 2-oxoglutarate  (intracellular)
   Genes: SACRON12I_RS02200 [SacRon12I_02225] or hisC [SacRon12I_07645]

4. D-erythro-1-(Imidazol-4-yl)glycerol 3-phosphate hydro-lyase, EC 4.2.1.19
   3-(imidazol-4-yl)-2-oxopropyl phosphate(2-) + H2O <-> D-erythro-1-(imidazol-4-yl)glycerol 3-phosphate(2-)  (intracellular)
   Genes: hisBd [SacRon12I_07660]

5. R04558, EC 2.4.2.-, 4.1.3.-
   H(+) + D-erythro-1-(imidazol-4-yl)glycerol 3-phosphate(2-) + 5-amino-1-(5-phospho-D-ribosyl)imidazole-4-carboxamide(2-) + L-glutamate <-> 5-[(5-phospho-1-deoxy-D-ribulos-1-ylimino)methylamino]-1-(5-phospho-D-ribosyl)imidazole-4-carboxamide + L-glutamine zwitterion  (intracellular)
   Genes: hisF [SacRon12I_07665] or hisH [SacRon12I_07680]

6. N-(5'-Phospho-D-ribosylformimino)-5-amino-1- (5''-phospho-D-ribosyl)-4-imidazolecarboxamide ketol-isomerase, EC 5.3.1.16
   1-(5-phospho-D-ribosyl)-5-[(5-phospho-D-ribosylamino)methylideneamino]imidazole-4-carboxamide(4-) <-> 5-[(5-phospho-1-deoxy-D-ribulos-1-ylimino)methylamino]-1-(5-phospho-D-ribosyl)imidazole-4-carboxamide  (intracellular)
   Genes: hisA [SacRon12I_07655]

7. 1-(5-phospho-D-ribosyl)-AMP 1,6-hydrolase, EC 3.5.4.19
   1-(5-phospho-D-ribosyl)-5-[(5-phospho-D-ribosylamino)methylideneamino]imidazole-4-carboxamide(4-) <-> 1-(5-phosphoribosyl)-5'-AMP + H2O  (intracellular)
   Genes: hisI [SacRon12I_07685]

8. L-histidinal:NAD+ oxidoreductase, EC 1.1.1.23
   H2O + L-histidinal + NAD(+) <-> 2 H(+) + NADH(2-) + L-histidine zwitterion  (intracellular)
   Genes: hisD [SacRon12I_07670]

9. L-Histidinol:NAD+ oxidoreductase, EC 1.1.1.23
   H(+) + NADH(2-) + L-histidinal <-> L-histidinol(1+) + NAD(+)  (intracellular)
   Genes: hisD [SacRon12I_07670]

Genes: hisG, hisD, SACRON12I_RS02200, hisC, hisBd, hisA, hisI, hisE, hisF, hisH

Subsystem: Histidine metabolism